Exchange and demand reactions in Chlorobium phaeobacteroides DSM 266
Subsystem of KBase model GCF_000015125.1, a genome-scale metabolic model of Chlorobium phaeobacteroides DSM 266. It holds 65 reactions.

Boundary reactions, extracellular space, leaves the system: CO2; Gly-Gln; Vitamin B12r; Gly-Tyr; Gly-Phe; ala-L-asp-L; Gly-Cys; Gly-Leu; ala-L-glu-L; Salicin; Sorbitol; Dulcose; L-Isoleucine; D-Mannose; Hg2+; gly-glu-L; D-Mannitol; Sucrose; met-L-ala-L; Maltose; HYXN; Ala-His; Ursin; Gly-Met; L-Leucine; Cys-Gly; ala-L-Thr-L; 4-Hydroxy-benzylalcohol; L-Glutamine; Ala-Gln; L-Valine; Cd2+; Cbl; L-alanylglycine; Ala-Leu; gly-pro-L; gly-asn-L; GLUM; gly-asp-L; TRHL; Pb; N-Acetyl-D-glucosamine; Vitamin B12; D-Fructose.
Boundary reactions, extracellular space, both ways: Fe2+; Co2+; Zn2+; Mg; Cl-; Mn2+; fe3; D-Glucose; NH3; Na+; Phosphate; Ca2+; K+; O2; H+; H2O; Cu2+; Sulfate.
Boundary reactions, cytosol, leaves the system: glycogen(n-1); S-Adenosyl-4-methylthio-2-oxobutanoate; Biomass.